Tryptophan metabolism in Calothrix sp. PCC 6303
Subsystem of Path2Models BMID000000142425, a genome-scale metabolic model of Calothrix sp. PCC 6303. It holds 6 reactions and 3 genes.
The model assigns no subsystems; reactions are grouped by the KEGG pathway of their KEGG reaction, so a group may be only a fragment of its pathway. Arrows are two-way because the pipeline did not curate directions.

- 2 H(+) + 2 hydrogen peroxide + 2 superoxide + Cinnavalininate ⇌ 2 3-hydroxyanthranilate + 4 dioxygen in the intracellular. R02670 (EC 1.11.1.21, 1.11.1.6), encoded by Cal6303_0511.
- H2O + 5-hydroxykynurenamine + dioxygen ⇌ NH4(+) + H2O + hydrogen peroxide + quinoline-4,6-diol in the intracellular. 5-Hydroxykynurenamine:oxygen oxidoreductase(deaminating)(flavin-containing) (EC 1.4.3.4), encoded by Cal6303_1233.
- dioxygen + 3-Hydroxykynurenamine ⇌ NH4(+) + hydrogen peroxide + quinoline-4,8-diol in the intracellular. 3-Hydroxykynurenamine:oxygen oxidoreductase(deaminating)(flavin-containing) (EC 1.4.3.4), encoded by Cal6303_1233.
- H(+) + H2O + serotonin + dioxygen ⇌ H(+) + (5-hydroxyindol-3-yl)acetaldehyde + NH4(+) + hydrogen peroxide in the intracellular. 5-Hydroxytryptamine:oxygen oxidoreductase(deaminating)(flavin-containing) (EC 1.4.3.21, 1.4.3.22, 1.4.3.4), encoded by Cal6303_1233.
- H(+) + H2O + dioxygen + tryptaminium ⇌ H(+) + NH4(+) + hydrogen peroxide + indole-3-acetaldehyde in the intracellular. Tryptamine:oxygen oxidoreductase(deaminating) (EC 1.4.3.21, 1.4.3.22, 1.4.3.4), encoded by Cal6303_1233.
- H2O + indole-3-acetamide ⇌ NH4(+) + indole-3-acetate in the intracellular. Indole-3-acetamide amidohydrolase (EC 3.5.1.4), encoded by Cal6303_5248.

Genes: Cal6303_0511, Cal6303_1233, Cal6303_5248